KBase model GCF_000959725.1: Benzoate degradation
Organism: Burkholderia gladioli
10 reactions and 15 genes.
The model file names no subsystems; reactions are grouped by the subsystem or pathway that their identifiers have in BiGG, VMH, KEGG or MetaCyc, so a group may be only a fragment of its pathway.

1. (S)-3-Hydroxybutanoyl-CoA:NADP+ oxidoreductase (rxn01452_c0), EC 1.1.1.157
   NADP + (S)-3-Hydroxybutyryl-CoA <=> NADPH + H+ + Acetoacetyl-CoA  (cytosol)
   Genes: BM43_RS36575 and BM43_RS03040 and BM43_RS33930

2. benzoate 1,2-dioxygenase (rxn03897_c0), EC 1.14.12.10
   NADH + O2 + H+ + Benzoate => NAD + cis-1,2-dihydroxybenzoate  (cytosol)
   Genes: BM43_RS08005 or BM43_RS08010

3. (1R,6S)-1,6-dihydroxycyclohexa-2,4-diene-1-carboxylate:NAD+ oxidoreductase (decarboxylating) (rxn00584_c0), EC 1.3.1.25
   NAD + cis-1,2-dihydroxybenzoate => NADH + CO2 + Catechol  (cytosol)
   Genes: BM43_RS07995

4. Catechol:oxygen 1,2-oxidoreductase(decyclizing) (rxn00588_c0), EC 1.13.11.1
   O2 + Catechol => 2 H+ + cis,cis-Muconate  (cytosol)
   Genes: BM43_RS10060

5. Protocatechuate:oxygen 3,4-oxidoreductase (decyclizing) (rxn01192_c0), EC 1.13.11.3
   O2 + Protocatechuate => 2 H+ + 3-Carboxy-cis,cis-muconate  (cytosol)
   Genes: BM43_RS06130 or BM43_RS06135

6. 2-Carboxy-2,5-dihydro-5-oxofuran-2-acetate lyase (decyclizing) (rxn02369_c0), EC 5.5.1.2
   4-Carboxymuconolactone <=> H+ + 3-Carboxy-cis,cis-muconate  (cytosol)
   Genes: BM43_RS14880

7. 4-Carboxymuconolactone carboxy-lyase (rxn02483_c0), EC 4.1.1.44
   H+ + 4-Carboxymuconolactone => CO2 + 3-oxoadipate-enol-lactone  (cytosol)
   Genes: BM43_RS14890 and BM43_RS09315

8. 4-Carboxymethylbut-3-en-4-olide enol-lactonohydrolase (rxn02144_c0), EC 3.1.1.24
   H2O + 3-oxoadipate-enol-lactone => H+ + 3-Oxoadipate  (cytosol)
   Genes: BM43_RS15790 and BM43_RS14885

9. 4-oxalocrotonate tautomerase (rxn02788_c0), EC 5.3.2.-, 5.3.2.6
   2-Hydroxymuconate => 4-Oxalocrotonate  (cytosol)
   Genes: BM43_RS32290

10. rxn03898 (rxn03898_c0), EC 1.14.12.10
   NADPH + O2 + H+ + Benzoate => NADP + cis-1,2-dihydroxybenzoate  (cytosol)
   Genes: BM43_RS08005 or BM43_RS08010